Glutathione metabolism in Ligilactobacillus aviarius
Subsystem of Lactobacillus aviarius strain UMNLAv4 (Tjmoutinho/Lactobacillus), a genome-scale metabolic model of Ligilactobacillus aviarius. It holds 4 reactions and 2 genes.
The model file names no subsystems; reactions are grouped by the subsystem or pathway that their identifiers have in BiGG, VMH, KEGG or MetaCyc, so a group may be only a fragment of its pathway.

1. L-cysteinylglycine dipeptidase, EC 3.4.11.1, 3.4.11.2, 3.4.11.23
   H2O + Cys-Gly <-> Glycine + L-Cysteine  (cytosol)
   Genes: 1606__SBML_DOT7SBML_DOT__peg_._1521

2. Thiosulfate:thiol sulfurtransferase, EC 2.8.1.3
   2 GSH + H2S2O3 <-> H+ + Sulfite + Oxidized glutathione + H2S  (cytosol)
   Genes: 1606__SBML_DOT7SBML_DOT__peg_._367

3. glutathione:NADP+ oxidoreductase, EC 1.6.4.2, 1.8.1.7
   NADPH + H+ + Oxidized glutathione -> NADP + 2 GSH  (cytosol)

4. glutathione gamma-glutamylaminopeptidase, EC 2.3.2.2, 3.4.19.13
   H2O + GSH -> L-Glutamate + Cys-Gly  (cytosol)